ROS detoxification in Aeromonas hydrophila subsp. hydrophila ATCC 7966
Subsystem of AGORA 1.03 Aeromonas hydrophila subsp. hydrophila ATCC 7966, a genome-scale metabolic model of Aeromonas hydrophila subsp. hydrophila ATCC 7966. It holds 3 reactions and 6 genes.

- 2 H+ + 2 superoxide => Hydrogen peroxide + O2 in the cytosol. Superoxide Dismutase (EC 1.15.1.1), encoded by g.26547.CDS.936 or g.26547.CDS.1201.
- Hydrogen peroxide + Reduced thioredoxin => 2 H2O + Oxidized thioredoxin in the cytosol. hydrogen peroxide reductase (thioredoxin) (EC 1.11.1.15, 1.11.1.16), encoded by g.26547.CDS.2497 or g.26547.CDS.886 or g.26547.CDS.1413.
- 2 Hydrogen peroxide => 2 H2O + O2 in the cytosol. Hydrogen-Peroxide:Hydrogen-Peroxide Oxidoreductase Ec:1.11.1.6, encoded by g.26547.CDS.3927 or g.26547.CDS.3927.

Genes: g.26547.CDS.936, g.26547.CDS.1201, g.26547.CDS.2497, g.26547.CDS.886, g.26547.CDS.1413, g.26547.CDS.3927